# De Novo Triacylglycerol Biosynthesis TG(i-22:0/i-13:0/i-17:0) (SMP0107928, PW108969)

Organism: Rattus norvegicus
Category: Metabolic

## Steps
1. NADH + Dihydroxyacetone phosphate + Hydrogen Ion => NAD + Glycerol 3-phosphate; enzyme: Glycerol-3-phosphate dehydrogenase [NAD(+)], cytoplasmic (Gpd1l)
2. Isodocosanoyl-CoA + Glycerol 3-phosphate => Coenzyme A + LPA(i-22:0/0:0); enzyme: Glycerol-3-phosphate acyltransferase 2, mitochondrial (Gpat2)
3. Transport: LPA(i-22:0/0:0) [Mitochondrial Outer Membrane] => LPA(i-22:0/0:0) [Endoplasmic Reticulum Membrane]
4. LPA(i-22:0/0:0) + Isotridecanoyl-CoA => Coenzyme A + PA(i-22:0/i-13:0); enzyme: 1-acylglycerol-3-phosphate O-acyltransferase 1
5. Water + PA(i-22:0/i-13:0) => DG(i-22:0/i-13:0/0:0) + Phosphate; enzyme: Lipin 2
6. DG(i-22:0/i-13:0/0:0) + Isoheptadecanoyl-CoA => Coenzyme A + TG(i-22:0/i-13:0/i-17:0); enzyme: Diacylglycerol O-acyltransferase (Dgat1)

## Linked pathways
Glycolysis via Dihydroxyacetone phosphate

## Proteins
Glycerol-3-phosphate dehydrogenase [NAD(+)] (Gpd1l, D3ZAP9); Glycerol-3-phosphate acyltransferase 2, mitochondrial (Gpat2, D3ZI76); 1-acylglycerol-3-phosphate O-acyltransferase 1; Lipin 2; Diacylglycerol O-acyltransferase 1 (Dgat1, Q9ERM3)

## Metabolites
Coenzyme A; DG(i-22:0/i-13:0/0:0); Dihydroxyacetone phosphate; Glycerol 3-phosphate; Hydrogen Ion; Isodocosanoyl-CoA; Isoheptadecanoyl-CoA; Isotridecanoyl-CoA; LPA(i-22:0/0:0); NAD; NADH; PA(i-22:0/i-13:0); Phosphate; TG(i-22:0/i-13:0/i-17:0); Water

## Summary
A triglyceride (TG, triacylglycerol, TAG, or triacylglyceride) is an ester derived from glycerol and three fatty acids. Triglycerides are the main constituents of body fat in humans and other animals, as well as vegetable fat. They are also present in the blood to enable the bidirectional transference of adipose fat and blood glucose from the liver, and are a major component of human skin oils (Wikipedia). De novo biosynthesis of triglycerides is also known as the phosphatidic acid pathway, and it is mainly associated with the liver and adipose tissue. All membrane-localized enzymes are coloured dark green in the image. First, dihydroxyacetone phosphate (or glycerone phosphate) from glycolysis is used by the cytosolic enzyme glycerol-3-phosphate dehydrogenase [NAD(+)] to synthesize sn-glycerol 3-phosphate. Second, the mitochondrial outer membrane enzyme glycerol-3-phosphate acyltransferase esterifies an acyl-group to the sn-1 position of sn-glycerol 3-phosphate to form 1-acyl-sn-glycerol 3-phosphate (lysophosphatidic acid or LPA). The next three steps are localized to the endoplasmic reticulum membrane. The enzyme 1-acyl-sn-glycerol-3-phosphate acyltransferase converts LPA into phosphatidic acid (1,2-diacyl-sn-glycerol 3-phosphate) by esterifying an acyl-group to the sn-2 position of the glycerol backbone. Next, magnesium-dependent phosphatidate phosphatase catalyzes the conversion of phosphatidic acid into diacylglycerol. Last, the enzyme diacylglycerol O-acyltransferase synthesizes triacylglycerol from diacylglycerol and a fatty acyl-CoA.